Pentose and glucuronate interconversions in Clostridium botulinum BKT015925
Subsystem of Path2Models BMID000000140584, a genome-scale metabolic model of Clostridium botulinum BKT015925. It holds 7 reactions and 14 genes.
The model assigns no subsystems; reactions are grouped by the KEGG pathway of their KEGG reaction, so a group may be only a fragment of its pathway. Arrows are two-way because the pipeline did not curate directions.

- D-xylulose 5-phosphate(2-) <=> D-ribulose 5-phosphate(2-) in the intracellular. D-Ribulose-5-phosphate 3-epimerase (EC 5.1.3.1), encoded by CbC4_1494 or MetaCyc_GHKW_1526_MONOMER.
- H(+) + NADH(2-) + D-ribulose 5-phosphate(2-) <=> D-ribitol 5-phosphate(2-) + NAD(+) in the intracellular. D-Ribitol-5-phosphate:NAD+ 2-oxidoreductase (EC 1.1.1.137), encoded by CbC4_0710.
- H(+) + D-ribulose 5-phosphate(2-) + NADPH <=> D-ribitol 5-phosphate(2-) + NADP(+) in the intracellular. D-Ribitol-5-phosphate:NADP+ 2-oxidoreductase (EC 1.1.1.137), encoded by CbC4_0710.
- H2O + UDP-D-glucose(2-) + 2 NAD(+) <=> 3 H(+) + 2 NADH(2-) + UDP-alpha-D-glucuronate(3-) in the intracellular. UDP-glucose:NAD+ 6-oxidoreductase (EC 1.1.1.22), encoded by CbC4_0717 or MetaCyc_GHKW_741_MONOMER or MetaCyc_GHKW_1024_MONOMER.
- H(+) + NADH(2-) + 3-deoxy-D-glycero-hexo-2,5-diulosonate <=> 2-dehydro-3-deoxy-D-gluconate + NAD(+) in the intracellular. 2-Dehydro-3-deoxy-D-gluconate:NAD+ 5-oxidoreductase (EC 1.1.1.125, 1.1.1.127), encoded by CbC4_0768 or MetaCyc_GHKW_792_MONOMER.
- H(+) + diphosphate(3-) + UDP-D-glucose(2-) <=> H(+) + UTP (3-) + alpha-D-glucose 1-phosphate(2-) in the intracellular. UTP:alpha-D-glucose-1-phosphate uridylyltransferase (EC 2.7.7.9), encoded by CbC4_0721 or CbC4_0990 or MetaCyc_GHKW_745_MONOMER or MetaCyc_GHKW_1022_MONOMER.
- 5-dehydro-4-deoxy-D-glucuronate <=> 3-deoxy-D-glycero-hexo-2,5-diulosonate in the intracellular. 5-Dehydro-4-deoxy-D-glucuronate ketol-isomerase (EC 5.3.1.17), encoded by CbC4_0767 or MetaCyc_GHKW_791_MONOMER.